Biosynthesis of steroids in Acinetobacter baumannii strain 470.2668
Subsystem of iCN718 strain model 470.2668, a genome-scale metabolic model of Acinetobacter baumannii strain 470.2668. It holds 10 reactions and 7 genes.

- Glyceraldehyde 3-phosphate + H+ + Pyruvate → CO2 + 1-deoxy-D-xylulose 5-phosphate in the cytosol. 1-deoxy-D-xylulose 5-phosphate synthase (EC 2.2.1.7), encoded by ABAYE0381.
- 1-deoxy-D-xylulose 5-phosphate + H+ + NADPH → 2-C-methyl-D-erythritol 4-phosphate + NADP+ in the cytosol. 1-deoxy-D-xylulose reductoisomerase (EC 1.1.1.267), encoded by ABAYE1581.
- 2-C-methyl-D-erythritol 4-phosphate + CTP C9H12N3O14P3 + H+ → 4-(cytidine 5'-diphospho)-2-C-methyl-D-erythritol + Diphosphate in the cytosol. 2-C-methyl-D-erythritol 4-phosphate cytidylyltransferase (EC 2.7.7.60), encoded by ABAYE1672.
- 2-phospho-4-(cytidine 5'-diphospho)-2-C-methyl-D-erythritol → 2-C-methyl-D-erythritol 2,4-cyclodiphosphate + CMP C9H12N3O8P in the cytosol. 2-C-methyl-D-erythritol 2,4-cyclodiphosphate synthase (EC 4.6.1.12), encoded by ABAYE1569.
- 2-C-methyl-D-erythritol 2,4-cyclodiphosphate + NADH → 1-hydroxy-2-methyl-2-(E)-butenyl 4-diphosphate + H2O + NAD+ in the cytosol. 2C-methyl-D-erythritol 2,4 cyclodiphosphate dehydratase, encoded by ABAYE3263.
- 1-hydroxy-2-methyl-2-(E)-butenyl 4-diphosphate + H+ + NADH → H2O + Isopentenyl diphosphate + NAD+ in the cytosol. 1-hydroxy-2-methyl-2-(E)-butenyl 4-diphosphate reductase (ipdp) (EC 1.17.1.2), encoded by ABAYE0313.
- Dimethylallyl diphosphate + Isopentenyl diphosphate → Geranyl diphosphate + Diphosphate in the cytosol. Dimethylallyltranstransferase (EC 2.5.1.1), encoded by ABAYE0722.
- Geranyl diphosphate + Isopentenyl diphosphate → Farnesyl diphosphate + Diphosphate in the cytosol. Geranyltranstransferase (EC 2.5.1.10), encoded by ABAYE0722.
- Geranylgeranyl diphosphate C20H33O7P2 + Isopentenyl diphosphate → All trans Pentaprenyl diphosphate C25H41O7P2 + Diphosphate in the cytosol. Geranylgeranyltranstransferase (EC 2.5.1.81), no gene assigned.
- All trans Hexaprenyl diphosphate C30H49O7P2 + Isopentenyl diphosphate → All-trans-Heptaprenyl diphosphate + Diphosphate in the cytosol. Trans-hexaprenyltranstransferase (EC 2.5.1.-), no gene assigned.

Genes: ABAYE0381, ABAYE1581, ABAYE1672, ABAYE1569, ABAYE3263, ABAYE0313, ABAYE0722